# Cardiolipin Biosynthesis CL(16:1(9Z)/22:5(7Z,10Z,13Z,16Z,19Z)/22:6(4Z,7Z,10Z,13Z,16Z,19Z)/22:6(4Z,7Z,10Z,13Z,16Z,19Z)) (SMP0027895, PW028772)

Organism: Homo sapiens
Category: Metabolite Pathway / Metabolic

## Reactions and transport
1. NADH + Dihydroxyacetone phosphate + Hydrogen Ion => NAD + Glycerol 3-phosphate; catalysed by Glycerol-3-phosphate dehydrogenase [NAD(+)], cytoplasmic (GPD1)
2. Palmitoleyl-CoA + Glycerol 3-phosphate => Coenzyme A + LPA(16:1(9Z)/0:0); catalysed by Glycerol-3-phosphate acyltransferase 1, mitochondrial (GPAM)
3. Clupanodonoyl-CoA + LPA(16:1(9Z)/0:0) => Coenzyme A + PA(16:1(9Z)/22:5(7Z,10Z,13Z,16Z,19Z)); catalysed by 1-acyl-sn-glycerol-3-phosphate acyltransferase epsilon (AGPAT5)
4. PA(16:1(9Z)/22:5(7Z,10Z,13Z,16Z,19Z)) + Cytidine triphosphate => Pyrophosphate + CDP-DG(16:1(9Z)/22:5(7Z,10Z,13Z,16Z,19Z)); catalysed by Phosphatidate cytidylyltransferase 2 (CDS2); EC 2.7.7.41
5. Glycerol 3-phosphate + CDP-DG(16:1(9Z)/22:5(7Z,10Z,13Z,16Z,19Z)) => Cytidine monophosphate + PGP(16:1(9Z)/22:5(7Z,10Z,13Z,16Z,19Z)); catalysed by CDP-diacylglycerol--glycerol-3-phosphate 3-phosphatidyltransferase, mitochondrial (PGS1); EC 2.7.8.5
6. PGP(16:1(9Z)/22:5(7Z,10Z,13Z,16Z,19Z)) + Water => PG(16:1(9Z)/22:5(7Z,10Z,13Z,16Z,19Z)) + Phosphate; catalysed by Phosphatidylglycerophosphatase and protein-tyrosine phosphatase 1 (PTPMT1)
7. PG(16:1(9Z)/22:5(7Z,10Z,13Z,16Z,19Z)) + CDP-DG(22:6(4Z,7Z,10Z,13Z,16Z,19Z)/22:6(4Z,7Z,10Z,13Z,16Z,19Z)) => Cytidine monophosphate + CL(16:1(9Z)/22:5(7Z,10Z,13Z,16Z,19Z)/22:6(4Z,7Z,10Z,13Z,16Z,19Z)/22:6(4Z,7Z,10Z,13Z,16Z,19Z)); catalysed by Cardiolipin synthase (CRLS1)

## Linked pathways
Glycolysis via Dihydroxyacetone phosphate

## Proteins
Phosphatidate cytidylyltransferase 2 (CDS2, O95674); Cardiolipin synthase (CRLS1, Q9UJA2); CDP-diacylglycerol--glycerol-3-phosphate 3-phosphatidyltransferase, mitochondrial (PGS1, Q32NB8); Glycerol-3-phosphate acyltransferase 1, mitochondrial (GPAM, Q9HCL2); Glycerol-3-phosphate dehydrogenase [NAD(+)], cytoplasmic (GPD1, P21695); Phosphatidylglycerophosphatase and protein-tyrosine phosphatase 1 (PTPMT1, Q8WUK0); 1-acyl-sn-glycerol-3-phosphate acyltransferase epsilon (AGPAT5, Q9NUQ2)

## Metabolites
CDP-DG(16:1(9Z)/22:5(7Z,10Z,13Z,16Z,19Z)); CDP-DG(22:6(4Z,7Z,10Z,13Z,16Z,19Z)/22:6(4Z,7Z,10Z,13Z,16Z,19Z)); CL(16:1(9Z)/22:5(7Z,10Z,13Z,16Z,19Z)/22:6(4Z,7Z,10Z,13Z,16Z,19Z)/22:6(4Z,7Z,10Z,13Z,16Z,19Z)); Clupanodonoyl-CoA; Coenzyme A; Cytidine monophosphate; Cytidine triphosphate; Dihydroxyacetone phosphate; Glycerol 3-phosphate; Hydrogen Ion; LPA(16:1(9Z)/0:0); NAD; NADH; PA(16:1(9Z)/22:5(7Z,10Z,13Z,16Z,19Z)); PG(16:1(9Z)/22:5(7Z,10Z,13Z,16Z,19Z)); PGP(16:1(9Z)/22:5(7Z,10Z,13Z,16Z,19Z)); Palmitoleyl-CoA; Phosphate; Pyrophosphate; Water

## Description
Cardiolipin (CL) is an important component of the inner mitochondrial membrane where it constitutes about 20% of the total lipid composition. It is essential for the optimal function of numerous enzymes that are involved in mitochondrial energy metabolism. (Wikipedia) Cardiolipin biosynthesis occurs mainly in the mitochondria, but there also exists an alternative synthesis route for CDP-diacylglycerol that takes place in the endoplasmic reticulum. This second route may supplement this pathway. All membrane-localized enzymes are coloured dark green in the image. First, dihydroxyacetone phosphate (or glycerone phosphate) from glycolysis is used by the cytosolic enzyme glycerol-3-phosphate dehydrogenase [NAD(+)] to synthesize sn-glycerol 3-phosphate. Second, the mitochondrial outer membrane enzyme glycerol-3-phosphate acyltransferase esterifies an acyl-group to the sn-1 position of sn-glycerol 3-phosphate to form 1-acyl-sn-glycerol 3-phosphate (lysophosphatidic acid or LPA). Third, the enzyme 1-acyl-sn-glycerol-3-phosphate acyltransferase converts LPA into phosphatidic acid (PA or 1,2-diacyl-sn-glycerol 3-phosphate) by esterifying an acyl-group to the sn-2 position of the glycerol backbone. PA is then transferred to the inner mitochondrial membrane to continue cardiolipin synthesis. Fourth, magnesium-dependent phosphatidate cytidylyltransferase catalyzes the conversion of PA into CDP-diacylglycerol. Fifth, CDP-diacylglycerol--glycerol-3-phosphate 3-phosphatidyltransferase synthesizes phosphatidylglycerophosphate (PGP). Sixth, phosphatidylglycerophosphatase and protein-tyrosine phosphatase dephosphorylates PGP to form phosphatidylglycerol (PG). Last, cardiolipin synthase catalyzes the synthesis of cardiolipin by transferring a phosphatidyl group from a second CDP-diacylglycerol to PG. It requires a divalent metal cation cofactor.

## References
PMID 16678169, PMID 21173190, PMID 22409430, PMID 18238778, PMID 16460752, PMID 24549054, PMID 7772607, PMID 14702039, PMID 17974005